Urea cycle in Erysipelotrichaceae nov ERR1022333
Subsystem of AGORA2 Erysipelotrichaceae nov ERR1022333, a genome-scale metabolic model of Erysipelotrichaceae nov ERR1022333, version 2.01. It holds 5 reactions and 5 genes.

1. N-acetylglutamate synthase (ACGS), EC 2.3.1.1
   Acetyl-CoA + L-glutamate => N-acetyl-L-glutamate(2-) + CoA + H+  (cytosol)
   Genes: ERR1022333.contigs.RAST.CDS.2433 or ERR1022333.contigs.RAST.CDS.2809

2. N-acetyl-g-glutamyl-phosphate reductase (AGPR), EC 1.2.1.38
   2-acetamido-5-oxopentanoate + NADP+ + phosphate <=> N-acetyl-L-gamma-glutamyl phosphate(3-) + H+ + NADPH  (cytosol)
   Genes: ERR1022333.contigs.RAST.CDS.2810

3. Arginase (ARGN), EC 3.5.3.1
   L-arginine + H2O => Ornithine + Urea  (cytosol)
   Genes: ERR1022333.contigs.RAST.CDS.424

4. ornithine carbamoyltransferase (OCBT), EC 2.1.3.3
   Carbamoyl phosphate + Ornithine <=> L-citrulline + H+ + phosphate  (cytosol)
   Genes: ERR1022333.contigs.RAST.CDS.2815

5. L-Glutamate 5-Semialdehyde Dehydratase (Spontaneous) (G5SADs)
   L-Glutamate 5-semialdehyde => 1-Pyrroline-5-carboxylate + H2O + H+  (cytosol)

Genes: ERR1022333.contigs.RAST.CDS.2433, ERR1022333.contigs.RAST.CDS.2809, ERR1022333.contigs.RAST.CDS.2810, ERR1022333.contigs.RAST.CDS.424, ERR1022333.contigs.RAST.CDS.2815